Glycolysis/Gluconeogenesis in an organism or community that the file does not name
Subsystem of iETEC_1333 (pascalaldo/bigg_models_data), a genome-scale metabolic model of an organism or community that the file does not name. It holds 22 reactions and 32 genes.

- D-Glycerate 2-phosphate <-> H2O + Phosphoenolpyruvate in the cytosol. enolase (EC 4.2.1.11), encoded by ETEC_2971.
- ADP + Phosphoenolpyruvate + H+ -> Pyruvate + ATP in the cytosol. pyruvate kinase (EC 2.7.1.40), encoded by ETEC_1887 or ETEC_1709.
- Pyruvate + Nicotinamide adenine dinucleotide + Coenzyme A -> Acetyl-CoA + Nicotinamide adenine dinucleotide - reduced + CO2 in the cytosol. pyruvate dehydrogenase (EC 1.2.1, 1.2.1.51, 1.2.4.1), encoded by ETEC_0110 and ETEC_0111 and ETEC_0112.
- Pyruvate + ATP + H2O -> AMP + Phosphoenolpyruvate + Phosphate + 2 H+ in the cytosol. phosphoenolpyruvate synthase (EC 2.7.9.2), encoded by ETEC_1735.
- H2O + D-Glucose 1-phosphate -> Phosphate + D-Glucose in the periplasm. Glucose-1-phosphatase (EC 3.1.3.10), encoded by ETEC_1071.
- D-Glycerate 2-phosphate <-> 3-Phospho-D-glycerate in the cytosol. phosphoglycerate mutase (EC 5.4.2.1, 5.4.2.11, 5.4.2.12), encoded by ETEC_3855 or ETEC_4750 or ETEC_0759.
- ATP + 3-Phospho-D-glycerate <-> 3-Phospho-D-glyceroyl phosphate + ADP in the cytosol. phosphoglycerate kinase (EC 2.7.2.3), encoded by ETEC_3118.
- Glyceraldehyde 3-phosphate + Nicotinamide adenine dinucleotide + Phosphate <-> 3-Phospho-D-glyceroyl phosphate + Nicotinamide adenine dinucleotide - reduced + H+ in the cytosol. glyceraldehyde-3-phosphate dehydrogenase (EC 1.2.1.12, 1.2.1.59), encoded by ETEC_1811.
- D-Fructose 6-phosphate <-> Dihydroxyacetone + Glyceraldehyde 3-phosphate in the cytosol. fructose 6-phosphate aldolase (EC 4.1.2), encoded by ETEC_0892 or ETEC_4215.
- D-Fructose 1,6-bisphosphate <-> Glyceraldehyde 3-phosphate + Dihydroxyacetone phosphate in the cytosol. fructose-bisphosphate aldolase (EC 4.1.2.13), encoded by ETEC_2236 or ETEC_1805 or ETEC_3117.
- Dihydroxyacetone phosphate <-> Glyceraldehyde 3-phosphate in the cytosol. triose-phosphate isomerase (EC 5.3.1.1), encoded by ETEC_4188.
- D-Fructose 1,6-bisphosphate + H2O -> D-Fructose 6-phosphate + Phosphate in the cytosol. fructose-bisphosphatase (EC 3.1.3.11), encoded by ETEC_4194 or ETEC_4580 or ETEC_3123.
- ATP + D-Fructose 6-phosphate -> ADP + D-Fructose 1,6-bisphosphate + H+ in the cytosol. phosphofructokinase (EC 2.7.1.11), encoded by ETEC_4185 or ETEC_1755.
- D-Glucose 6-phosphate <-> D-Fructose 6-phosphate in the cytosol. glucose-6-phosphate isomerase (EC 5.3.1.9), encoded by ETEC_4280.
- H2O + D-Glucose 6-phosphate -> Phosphate + D-Glucose in the cytosol. glucose-6-phosphate phosphatase (EC 3.1.3.58, 3.1.3.9), encoded by ETEC_0889.
- ATP + D-Glucose -> D-Glucose 6-phosphate + ADP + H+ in the cytosol. hexokinase (D-glucose:ATP) (EC 2.7.1.1, 2.7.1.2), encoded by ETEC_2507.
- Glycogen -> branching glycogen in the cytosol. 1,4-alpha-glucan branching enzyme (glycogen -> bglycogen) (EC 2.4.1.18), encoded by ETEC_3681.
- Phosphate + branching glycogen -> D-Glucose 1-phosphate in the cytosol. glycogen phosphorylase (EC 2.4.1.1), encoded by ETEC_3667.
- D-Glucose 1-phosphate + ATP + H+ -> Diphosphate + ADPglucose in the cytosol. glucose-1-phosphate adenylyltransferase (EC 2.7.7.27), encoded by ETEC_3679.
- ADPglucose -> ADP + Glycogen + H+ in the cytosol. glycogen synthase (ADPGlc) (EC 2.4.1.21), encoded by ETEC_3678.
- Phosphate + Glycogen -> D-Glucose 1-phosphate in the cytosol. glycogen phosphorylase, encoded by ETEC_3667.
- branching glycogen -> Glycogen in the cytosol. glycogen debranching enzyme (bglycogen -> glycogen) (EC 2.4.1.18), encoded by ETEC_3680.

Genes: ETEC_2971, ETEC_0892, ETEC_4215, ETEC_2236, ETEC_1805, ETEC_3117, ETEC_4194, ETEC_4580, ETEC_3123, ETEC_1071, ETEC_0889, ETEC_1811, ETEC_3681, ETEC_3667, ETEC_3678, ETEC_3680, ETEC_3679, ETEC_2507, ETEC_0110, ETEC_0111, ETEC_0112, ETEC_4185, ETEC_1755, ETEC_4280, ETEC_3118, ETEC_3855, ETEC_4750, ETEC_0759, ETEC_1735, ETEC_1887, ETEC_1709, ETEC_4188